Cardiolipin Biosynthesis CL(20:4(5Z,8Z,11Z,14Z)/22:6(4Z,7Z,10Z,13Z,16Z,19Z)/20:4(5Z,8Z,11Z,14Z)/22:6(4Z,7Z,10Z,13Z,16Z,19Z)) (SMP0072211, PW073227)

Organism: Mus musculus
Category: Metabolic

Summary
Cardiolipin (CL) is an important component of the inner mitochondrial membrane where it constitutes about 20% of the total lipid composition. It is essential for the optimal function of numerous enzymes that are involved in mitochondrial energy metabolism (Wikipedia). Cardiolipin biosynthesis occurs mainly in the mitochondria, but there also exists an alternative synthesis route for CDP-diacylglycerol that takes place in the endoplasmic reticulum. This second route may supplement this pathway. All membrane-localized enzymes are coloured dark green in the image. First, dihydroxyacetone phosphate (or glycerone phosphate) from glycolysis is used by the cytosolic enzyme glycerol-3-phosphate dehydrogenase [NAD(+)] to synthesize sn-glycerol 3-phosphate. Second, the mitochondrial outer membrane enzyme glycerol-3-phosphate acyltransferase esterifies an acyl-group to the sn-1 position of sn-glycerol 3-phosphate to form 1-acyl-sn-glycerol 3-phosphate (lysophosphatidic acid or LPA). Third, the enzyme 1-acyl-sn-glycerol-3-phosphate acyltransferase converts LPA into phosphatidic acid (PA or 1,2-diacyl-sn-glycerol 3-phosphate) by esterifying an acyl-group to the sn-2 position of the glycerol backbone. PA is then transferred to the inner mitochondrial membrane to continue cardiolipin synthesis. Fourth, magnesium-dependent phosphatidate cytidylyltransferase catalyzes the conversion of PA into CDP-diacylglycerol. Fifth, CDP-diacylglycerol--glycerol-3-phosphate 3-phosphatidyltransferase synthesizes phosphatidylglycerophosphate (PGP). Sixth, phosphatidylglycerophosphatase and protein-tyrosine phosphatase dephosphorylates PGP to form phosphatidylglycerol (PG). Last, cardiolipin synthase catalyzes the synthesis of cardiolipin by transferring a phosphatidyl group from a second CDP-diacylglycerol to PG. It requires a divalent metal cation cofactor.

Proteins
Glycerol-3-phosphate acyltransferase 1, mitochondrial (Gpam, Q61586); Phosphatidylglycerophosphatase and protein-tyrosine phosphatase 1 (Ptpmt1, Q66GT5); CDP-diacylglycerol--glycerol-3-phosphate 3-phosphatidyltransferase, mitochondrial (Pgs1, Q8BHF7); Phosphatidate cytidylyltransferase 2 (Cds2, Q99L43); 1-acyl-sn-glycerol-3-phosphate acyltransferase epsilon (Agpat5, Q9D1E8); Cardiolipin synthase (CMP-forming) (Crls1, Q80ZM8); Glycerol-3-phosphate dehydrogenase [NAD(+)], cytoplasmic (Gpd1, P13707)

Metabolites
Arachidonyl-CoA; CDP-DG(20:4(5Z,8Z,11Z,14Z)/22:6(4Z,7Z,10Z,13Z,16Z,19Z)); CL(20:4(5Z,8Z,11Z,14Z)/22:6(4Z,7Z,10Z,13Z,16Z,19Z)/20:4(5Z,8Z,11Z,14Z)/22:6(4Z,7Z,10Z,13Z,16Z,19Z)); Coenzyme A; Cytidine monophosphate; Cytidine triphosphate; Dihydroxyacetone phosphate; Docosahexaenoyl-CoA; Glycerol 3-phosphate; Hydrogen Ion; LPA(20:4(5Z,8Z,11Z,14Z)/0:0); NAD; NADH; PA(20:4(5Z,8Z,11Z,14Z)/22:6(4Z,7Z,10Z,13Z,16Z,19Z)); PG(20:4(5Z,8Z,11Z,14Z)/22:6(4Z,7Z,10Z,13Z,16Z,19Z)); PGP(20:4(5Z,8Z,11Z,14Z)/22:6(4Z,7Z,10Z,13Z,16Z,19Z)); Phosphate; Pyrophosphate; Water

Reactions and transport
1. NADH + Dihydroxyacetone phosphate + Hydrogen Ion => NAD + Glycerol 3-phosphate; catalysed by Glycerol-3-phosphate dehydrogenase [NAD(+)], cytoplasmic (Gpd1)
2. Arachidonyl-CoA + Glycerol 3-phosphate => Coenzyme A + LPA(20:4(5Z,8Z,11Z,14Z)/0:0); catalysed by Glycerol-3-phosphate acyltransferase 1, mitochondrial (Gpam)
3. Docosahexaenoyl-CoA + LPA(20:4(5Z,8Z,11Z,14Z)/0:0) => Coenzyme A + PA(20:4(5Z,8Z,11Z,14Z)/22:6(4Z,7Z,10Z,13Z,16Z,19Z)); catalysed by 1-acyl-sn-glycerol-3-phosphate acyltransferase epsilon (Agpat5)
4. Transport: PA(20:4(5Z,8Z,11Z,14Z)/22:6(4Z,7Z,10Z,13Z,16Z,19Z)) [Mitochondrial Outer Membrane] => PA(20:4(5Z,8Z,11Z,14Z)/22:6(4Z,7Z,10Z,13Z,16Z,19Z)) [Mitochondrial Inner Membrane]
5. Cytidine triphosphate + PA(20:4(5Z,8Z,11Z,14Z)/22:6(4Z,7Z,10Z,13Z,16Z,19Z)) => CDP-DG(20:4(5Z,8Z,11Z,14Z)/22:6(4Z,7Z,10Z,13Z,16Z,19Z)) + Pyrophosphate; catalysed by Phosphatidate cytidylyltransferase 2 (Cds2); EC 2.7.7.41
6. CDP-DG(20:4(5Z,8Z,11Z,14Z)/22:6(4Z,7Z,10Z,13Z,16Z,19Z)) + Glycerol 3-phosphate => PGP(20:4(5Z,8Z,11Z,14Z)/22:6(4Z,7Z,10Z,13Z,16Z,19Z)) + Cytidine monophosphate; catalysed by CDP-diacylglycerol--glycerol-3-phosphate 3-phosphatidyltransferase, mitochondrial (Pgs1); EC 2.7.8.5
7. PGP(20:4(5Z,8Z,11Z,14Z)/22:6(4Z,7Z,10Z,13Z,16Z,19Z)) + Water => PG(20:4(5Z,8Z,11Z,14Z)/22:6(4Z,7Z,10Z,13Z,16Z,19Z)) + Phosphate; catalysed by Phosphatidylglycerophosphatase and protein-tyrosine phosphatase 1 (Ptpmt1)
8. CDP-DG(20:4(5Z,8Z,11Z,14Z)/22:6(4Z,7Z,10Z,13Z,16Z,19Z)) + PG(20:4(5Z,8Z,11Z,14Z)/22:6(4Z,7Z,10Z,13Z,16Z,19Z)) => Cytidine monophosphate + CL(20:4(5Z,8Z,11Z,14Z)/22:6(4Z,7Z,10Z,13Z,16Z,19Z)/20:4(5Z,8Z,11Z,14Z)/22:6(4Z,7Z,10Z,13Z,16Z,19Z)); catalysed by Cardiolipin synthase (CMP-forming) (Crls1)

Linked pathways
Glycolysis via Dihydroxyacetone phosphate